# Cardiolipin Biosynthesis CL(i-14:0/a-15:0/a-15:0/i-12:0)[rac] (SMP0365186)

Organism: Homo sapiens
Category: Metabolite Pathway / Metabolic

## Summary
Cardiolipin (CL) is an important component of the inner mitochondrial membrane where it constitutes about 20% of the total lipid composition. It is essential for the optimal function of numerous enzymes that are involved in mitochondrial energy metabolism (Wikipedia). Cardiolipin biosynthesis occurs mainly in the mitochondria, but there also exists an alternative synthesis route for CDP-diacylglycerol that takes place in the endoplasmic reticulum. This second route may supplement this pathway. All membrane-localized enzymes are coloured dark green in the image. First, dihydroxyacetone phosphate (or glycerone phosphate) from glycolysis is used by the cytosolic enzyme glycerol-3-phosphate dehydrogenase [NAD(+)] to synthesize sn-glycerol 3-phosphate. Second, the mitochondrial outer membrane enzyme glycerol-3-phosphate acyltransferase esterifies an acyl-group to the sn-1 position of sn-glycerol 3-phosphate to form 1-acyl-sn-glycerol 3-phosphate (lysophosphatidic acid or LPA). Third, the enzyme 1-acyl-sn-glycerol-3-phosphate acyltransferase converts LPA into phosphatidic acid (PA or 1,2-diacyl-sn-glycerol 3-phosphate) by esterifying an acyl-group to the sn-2 position of the glycerol backbone. PA is then transferred to the inner mitochondrial membrane to continue cardiolipin synthesis. Fourth, magnesium-dependent phosphatidate cytidylyltransferase catalyzes the conversion of PA into CDP-diacylglycerol. Fifth, CDP-diacylglycerol--glycerol-3-phosphate 3-phosphatidyltransferase synthesizes phosphatidylglycerophosphate (PGP). Sixth, phosphatidylglycerophosphatase and protein-tyrosine phosphatase dephosphorylates PGP to form phosphatidylglycerol (PG). Last, cardiolipin synthase catalyzes the synthesis of cardiolipin by transferring a phosphatidyl group from a second CDP-diacylglycerol to PG. It requires a divalent metal cation cofactor.

## Proteins
Glycerol-3-phosphate dehydrogenase [NAD(+)], cytoplasmic (GPD1, P21695); 1-Acyl-sn-glycerol-3-phosphate acyltransferase epsilon (AGPAT5, Q9NUQ2); Phosphatidate cytidylyltransferase 2 (CDS2, O95674); CDP-diacylglycerol--glycerol-3-phosphate 3-phosphatidyltransferase, mitochondrial (PGS1, Q32NB8); Phosphatidylglycerophosphatase and protein-tyrosine phosphatase 1 (PTPMT1, Q8WUK0); Cardiolipin synthase (CRLS1, Q9UJA2); Glycerol-3-phosphate acyltransferase

## Genes in the diagram
GPAM

## Metabolites
Anteisopentadecanoyl-CoA; CDP-DG(a-15:0/i-12:0); CDP-DG(i-14:0/a-15:0); Coenzyme A; Cytidine monophosphate; Cytidine triphosphate; Dihydroxyacetone phosphate; Glycerol 3-phosphate; Hydrogen Ion; Isotetradecanoyl-CoA; LysoPA(i-14:0/0:0); NAD; NADH; PA(i-14:0/a-15:0); PG(16:0/16:0); PGP(i-14:0/a-15:0); Phosphate; Pyrophosphate; Water

## Reactions among these elements
1. Dihydroxyacetone phosphate + NADH => Glycerol 3-phosphate + NAD; enzyme: Glycerol-3-phosphate dehydrogenase [NAD(+)], cytoplasmic (GPD1)
2. Isotetradecanoyl-CoA + Glycerol 3-phosphate => Coenzyme A + LysoPA(i-14:0/0:0); enzyme: Glycerol-3-phosphate acyltransferase (GPAM)
3. LysoPA(i-14:0/0:0) + Anteisopentadecanoyl-CoA => PA(i-14:0/a-15:0) + Coenzyme A; enzyme: 1-Acyl-sn-glycerol-3-phosphate acyltransferase epsilon (AGPAT5)
4. Cytidine triphosphate + PA(i-14:0/a-15:0) => Pyrophosphate + CDP-DG(i-14:0/a-15:0); enzyme: Phosphatidate cytidylyltransferase 2 (CDS2)
5. CDP-DG(i-14:0/a-15:0) + Glycerol 3-phosphate => PGP(i-14:0/a-15:0) + Cytidine monophosphate; enzyme: CDP-diacylglycerol--glycerol-3-phosphate 3-phosphatidyltransferase, mitochondrial (PGS1)

## References
PMID 16678169, PMID 21173190, PMID 22409430, PMID 16460752, PMID 24549054, PMID 7772607, PMID 14702039, PMID 17974005